filtered-Reactions.tbl (DriesClose/Validation-PaRMMoSaHN): coenzyme M biosynthesis II
Organism: an organism or community that the file does not name
7 reactions and 3 genes.

- 2-Oxoglutarate + L-Aspartate ⇌ L-Glutamate + Oxaloacetate in the cytosol. L-Aspartate:2-oxoglutarate aminotransferase (EC 2.6.1.1), encoded by KDHFCO_00365 or KDHFCO_00920 or KDHFCO_10455.
- 2-Oxoglutarate + L-Phenylalanine ⇌ L-Glutamate + Phenylpyruvate in the cytosol. L-Phenylalanine:2-oxoglutarate aminotransferase (EC 2.6.1.1, 2.6.1.57, 2.6.1.27), encoded by KDHFCO_00365 or KDHFCO_00920 or KDHFCO_10455.
- 2-Oxoglutarate + L-Tyrosine ⇌ L-Glutamate + p-hydroxyphenylpyruvate in the cytosol. L-Tyrosine:2-oxoglutarate aminotransferase (EC 2.6.1.1), encoded by KDHFCO_00365 or KDHFCO_00920 or KDHFCO_10455.
- 2-Oxoglutarate + L-Cysteine ⇌ L-Glutamate + Mercaptopyruvate in the cytosol. L-Cysteine:2-oxoglutarate aminotransferase (EC 2.6.1.1), encoded by KDHFCO_00365 or KDHFCO_00920 or KDHFCO_10455.
- 2-Oxoglutarate + L-Cysteate ⇌ L-Glutamate + 3-Sulfopyruvate in the cytosol. L-Cysteate:2-oxoglutarate aminotransferase (EC 2.6.1.1), encoded by KDHFCO_00365 or KDHFCO_00920 or KDHFCO_10455.
- 2-Oxoglutarate + 3-Sulfinoalanine ⇌ L-Glutamate + 3-Sulfinopyruvate in the cytosol. 3-Sulfino-L-alanine:2-oxoglutarate aminotransferase (EC 2.6.1.1), encoded by KDHFCO_00365 or KDHFCO_00920 or KDHFCO_10455.
- 2-Oxoglutarate + (2S,4R)-2-amino-4-hydroxypentanedioate ⇌ L-Glutamate + (2R)-2-hydroxy-4-oxopentanedioate in the cytosol. L-erythro-4-Hydroxyglutamate:2-oxoglutarate aminotransferase (EC 2.6.1.1), encoded by KDHFCO_00365 or KDHFCO_00920 or KDHFCO_10455.

Genes: KDHFCO_00365, KDHFCO_00920, KDHFCO_10455